One subsystem of 2572075.3 (emmamglass/Bacterial_Pathogens_GENRE_Database), a genome-scale metabolic model of Campylobacter jejuni: 11 reactions and 14 genes.
The model file names no subsystems; reactions are grouped by the subsystem or pathway that their identifiers have in BiGG, VMH, KEGG or MetaCyc, so a group may be only a fragment of its pathway.
The model names genes by KEGG entries, such as cje:Cj0925. These are probably homologs, not this organism's own genes.

1. 5-phosphoribose isomerase, EC 5.3.1.6
   ribose-5-phosphate <=> D-Ribulose5-phosphate  (cytosol)
   Genes: cje:Cj0925 or pcay:FRD00_24375 or hor:Hore_17930

2. Erythrose-4-Phosphate Epimerase, EC 5.1.3.1
   D-Ribulose5-phosphate <=> D-Xylulose5-phosphate  (cytosol)
   Genes: cje:Cj0451

3. Transketolase, EC 2.2.1.1
   D-Xylulose5-phosphate + alpha-D-Ribose 5-phosphate <=> Glyceraldehyde3-phosphate + Sedoheptulose7-phosphate  (cytosol)
   Genes: cje:Cj1645

4. Transaldolase, EC 2.2.1.2
   Sedoheptulose7-phosphate + Glyceraldehyde3-phosphate <=> D-fructose-6-phosphate + D-Erythrose4-phosphate  (cytosol)
   Genes: cje:Cj0281c

5. D-Fructose 6-phosphate:D-glyceraldehyde-3-phosphate glycolaldehyde transferase, EC 2.2.1.1
   D-Xylulose5-phosphate + D-Erythrose4-phosphate <=> 6-O-phosphonato-beta-D-fructofuranose + Glyceraldehyde3-phosphate  (cytosol)
   Genes: cje:Cj1645

6. 2-Deoxy-D-Ribose-5-Phosphate Acetaldehyde-Lyase (D-Glyceraldehyde-3-Phosphate-Forming), EC 4.1.2.4
   deoxyribose-5-phosphate <=> Acetaldehyde + Glyceraldehyde3-phosphate  (cytosol)
   Genes: tid:Thein_0176

7. D-Gluconate:(acceptor) 2-oxidoreductase, EC 1.1.99.3
   FAD + GLCN <=> 2-Dehydro-D-gluconate + FADH2  (cytosol)
   Genes: cjn:ICDCCJ07001_378 or cjs:CJS3_0405

8. ATP:2-dehydro-3-deoxy-D-gluconate 6-phosphotransferase, EC 2.7.1.45
   ATP + 2-keto-3-deoxygluconate <=> 2-Dehydro-3-deoxy-D-galactonate 6-phosphate + ADP + H+  (cytosol)
   Genes: sulz:C1J03_17390

9. Phosphoglucomutase, EC 5.4.2.2, 5.4.2.7
   Ribose 1-phosphate <=> alpha-D-Ribose 5-phosphate  (cytosol)
   Genes: cje:Cj1407c or scou:SCORR_v1c07590

10. ATP:(R)-glycerate 2-phosphotransferase, EC 2.7.1.-, 2.7.1.165, 2.7.1.31
   ATP + Glycerate <=> ADP + H+ + 2-Phospho-D-glycerate  (cytosol)
   Genes: tni:TVNIR_3182

11. 5-phosphoribose pyrophosphorylase, EC 2.7.6.1
   ATP + ribose-5-phosphate <=> AMP + H+ + PRPP  (cytosol)
   Genes: cje:Cj0918c

Genes: cje:Cj0925, pcay:FRD00_24375, hor:Hore_17930, cjn:ICDCCJ07001_378, cjs:CJS3_0405, sulz:C1J03_17390, cje:Cj0281c, cje:Cj1407c, scou:SCORR_v1c07590, cje:Cj1645, tni:TVNIR_3182, tid:Thein_0176, cje:Cj0918c, cje:Cj0451

Subsystem: Pentose phosphate pathway